12842 (SBRG/Pseudomonas_putida_GEMs): Transport, ABC system
Organism: an organism or community that the file does not name
50 reactions and 60 genes.
The model file names no subsystems; reactions are grouped by the subsystem or pathway that their identifiers have in BiGG, VMH, KEGG or MetaCyc, so a group may be only a fragment of its pathway.

1. 1 3 diaminopromane transport via ABC system periplasm
   1 3 Diaminopropane [compartment p] + ATP [cytosol] + H2O [cytosol] -> 1 3 Diaminopropane [cytosol] + ADP [cytosol] + H+ [cytosol] + Phosphate [cytosol]

2. cadaverine transport via ABC system periplasm
   1,5-Diaminopentane [compartment p] + ATP [cytosol] + H2O [cytosol] -> 1,5-Diaminopentane [cytosol] + ADP [cytosol] + H+ [cytosol] + Phosphate [cytosol]

3. GABA transport via ABC system periplasm
   4-Aminobutanoate [compartment p] + ATP [cytosol] + H2O [cytosol] -> 4-Aminobutanoate [cytosol] + ADP [cytosol] + H+ [cytosol] + Phosphate [cytosol]
   Genes: PP_3814 and PP_3815 and PP_3816 and PP_3817

4. cis 4 Hydroxy D proline transport via ABC system
   Cis 4 Hydroxy D proline [compartment p] + ATP [cytosol] + H2O [cytosol] -> Cis 4 Hydroxy D proline [cytosol] + ADP [cytosol] + H+ [cytosol] + Phosphate [cytosol]
   Genes: PP_1259

5. trans 4 Hydroxy D proline transport via ABC system
   Trans 4 Hydroxy L proline [compartment p] + ATP [cytosol] + H2O [cytosol] -> Trans 4 Hydroxy L proline [cytosol] + ADP [cytosol] + H+ [cytosol] + Phosphate [cytosol]
   Genes: PP_1259

6. D amino valeric acid transport via ABC system periplasm
   5-Aminopentanoate [compartment p] + ATP [cytosol] + H2O [cytosol] -> 5-Aminopentanoate [cytosol] + ADP [cytosol] + H+ [cytosol] + Phosphate [cytosol]
   Genes: PP_1137 and PP_1138 and PP_1139 and PP_1140 and PP_1141

7. L oxoproline transport via ABC system
   5-Oxoproline [compartment p] + ATP [cytosol] + H2O [cytosol] -> 5-Oxoproline [cytosol] + ADP [cytosol] + H+ [cytosol] + Phosphate [cytosol]

8. agmatine transport via ABC system periplasm
   Agmatine [compartment p] + ATP [cytosol] + H2O [cytosol] -> ADP [cytosol] + Agmatine [cytosol] + H+ [cytosol] + Phosphate [cytosol]

9. L Alaninylglutamate LalaLglu transport via ABC system periplasm
   L-alanine-L-glutamate [compartment p] + ATP [cytosol] + H2O [cytosol] -> L-alanine-L-glutamate [cytosol] + ADP [cytosol] + H+ [cytosol] + Phosphate [cytosol]
   Genes: (PP_0882 or PP_0884 or PP_0885) and PP_0881 and PP_0880 and PP_0879 and PP_0878

10. L Alaninylhistidine Ala His transport via ABC system periplasm
   L alaninylhistidine [compartment p] + ATP [cytosol] + H2O [cytosol] -> ADP [cytosol] + L alaninylhistidine [cytosol] + H+ [cytosol] + Phosphate [cytosol]
   Genes: (PP_0882 or PP_0884 or PP_0885) and PP_0881 and PP_0880 and PP_0879 and PP_0878

11. L Alaninylleucine Ala Leu transport via ABC system periplasm
   L alaninylleucine [compartment p] + ATP [cytosol] + H2O [cytosol] -> ADP [cytosol] + L alaninylleucine [cytosol] + H+ [cytosol] + Phosphate [cytosol]
   Genes: (PP_0882 or PP_0884 or PP_0885) and PP_0881 and PP_0880 and PP_0879 and PP_0878

12. L Alaninylthreonine Ala thr transport via ABC system periplasm
   L alaninylthreonine [compartment p] + ATP [cytosol] + H2O [cytosol] -> ADP [cytosol] + L alaninylthreonine [cytosol] + H+ [cytosol] + Phosphate [cytosol]
   Genes: (PP_0882 or PP_0884 or PP_0885) and PP_0881 and PP_0880 and PP_0879 and PP_0878

13. L Alaninyltryptophan Ala Trp transport via ABC system periplasm
   L alaninyltryptophan [compartment p] + ATP [cytosol] + H2O [cytosol] -> ADP [cytosol] + L alaninyltryptophan [cytosol] + H+ [cytosol] + Phosphate [cytosol]
   Genes: (PP_0882 or PP_0884 or PP_0885) and PP_0881 and PP_0880 and PP_0879 and PP_0878

14. beta alanyl L alanine transport via ABC system periplasm
   ATP [cytosol] + Beta alanylL alanine [compartment p] + H2O [cytosol] -> ADP [cytosol] + Beta alanylL alanine [cytosol] + H+ [cytosol] + Phosphate [cytosol]
   Genes: (PP_0882 or PP_0884 or PP_0885) and PP_0881 and PP_0880 and PP_0879 and PP_0878

15. beta alanyl beta alanine transport via ABC system periplasm
   ATP [cytosol] + Beta alanyl beta alanine [compartment p] + H2O [cytosol] -> ADP [cytosol] + Beta alanyl beta alanine [cytosol] + H+ [cytosol] + Phosphate [cytosol]
   Genes: (PP_0882 or PP_0884 or PP_0885) and PP_0881 and PP_0880 and PP_0879 and PP_0878

16. beta alanyl L glycine transport via ABC system periplasm
   ATP [cytosol] + Beta alanylL glycine [compartment p] + H2O [cytosol] -> ADP [cytosol] + Beta alanylL glycine [cytosol] + H+ [cytosol] + Phosphate [cytosol]
   Genes: (PP_0882 or PP_0884 or PP_0885) and PP_0881 and PP_0880 and PP_0879 and PP_0878

17. beta alanyl L leucine transport via ABC system periplasm
   ATP [cytosol] + Beta alanylL leucine [compartment p] + H2O [cytosol] -> ADP [cytosol] + Beta alanylL leucine [cytosol] + H+ [cytosol] + Phosphate [cytosol]
   Genes: (PP_0882 or PP_0884 or PP_0885) and PP_0881 and PP_0880 and PP_0879 and PP_0878

18. beta alanyl L alanine transport via ABC system periplasm
   ATP [cytosol] + Beta Alaninamide [compartment p] + H2O [cytosol] -> ADP [cytosol] + Beta Alaninamide [cytosol] + H+ [cytosol] + Phosphate [cytosol]
   Genes: (PP_0882 or PP_0884 or PP_0885) and PP_0881 and PP_0880 and PP_0879 and PP_0878 Closed in the default model.

19. Carnosine transport via ABC system periplasm
   ATP [cytosol] + L-Carnosine [compartment p] + H2O [cytosol] -> ADP [cytosol] + L-Carnosine [cytosol] + H+ [cytosol] + Phosphate [cytosol]
   Genes: (PP_0882 or PP_0884 or PP_0885) and PP_0881 and PP_0880 and PP_0879 and PP_0878

20. Choline sulfate ABC transporter
   ATP [cytosol] + Choline sulfate [compartment p] + H2O [cytosol] -> ADP [cytosol] + Choline sulfate [cytosol] + H+ [cytosol] + Phosphate [cytosol]
   Genes: PP_0868 and (PP_0869 or PP_0871) and PP_0870

21. D arginine transport via ABC system periplasm
   D-Arginine [compartment p] + ATP [cytosol] + H2O [cytosol] -> ADP [cytosol] + D-Arginine [cytosol] + H+ [cytosol] + Phosphate [cytosol]

22. D asparagine transport via ABC system periplasm
   D Asparagine [compartment p] + ATP [cytosol] + H2O [cytosol] -> ADP [cytosol] + D Asparagine [cytosol] + H+ [cytosol] + Phosphate [cytosol]

23. 1 4 Diguanidinobutane transport via ABC system periplasm
   ATP [cytosol] + 1 4 Diguanidinobutane [compartment p] + H2O [cytosol] -> ADP [cytosol] + 1 4 Diguanidinobutane [cytosol] + H+ [cytosol] + Phosphate [cytosol]

24. D leucine transport via ABC system periplasm
   ATP [cytosol] + H2O [cytosol] + D Leucine [compartment p] -> ADP [cytosol] + H+ [cytosol] + D Leucine [cytosol] + Phosphate [cytosol]

25. D lysine transport via ABC system periplasm
   ATP [cytosol] + H2O [cytosol] + D-Lysine [compartment p] -> ADP [cytosol] + H+ [cytosol] + D-Lysine [cytosol] + Phosphate [cytosol]
   Genes: (PP_0280 and PP_0281 and PP_0282 and PP_0283) or (PP_4483 and PP_4484 and PP_4485 and PP_4486) or (PP_3593 and PP_3594 and PP_3595 and PP_3597)

26. Glycine betaine transport via ABC system periplasm
   ATP [cytosol] + N,N-Dimethylglycine [compartment p] + H2O [cytosol] -> ADP [cytosol] + N,N-Dimethylglycine [cytosol] + H+ [cytosol] + Phosphate [cytosol]
   Genes: PP_0294 and PP_0295 and PP_0296

27. dimethyl sulfone transport via ABC system periplasm
   ATP [cytosol] + Dimethyl sulfone [compartment p] + H2O [cytosol] -> ADP [cytosol] + Dimethyl sulfone [cytosol] + H+ [cytosol] + Phosphate [cytosol]
   Genes: (PP_0237 and PP_0240 and PP_0239) or (PP_0233 and PP_0232 and PP_0231)

28. D Ornithine transport via ABC system periplasm
   ATP [cytosol] + H2O [cytosol] + D-Ornithine [compartment p] -> ADP [cytosol] + H+ [cytosol] + D-Ornithine [cytosol] + Phosphate [cytosol]
   Genes: PP_0280 and PP_0281 and PP_0282 and PP_0283

29. D proline transport via ABC system periplasm
   ATP [cytosol] + H2O [cytosol] + D-Proline [compartment p] -> ADP [cytosol] + H+ [cytosol] + Phosphate [cytosol] + D-Proline [cytosol]

30. D valine transport via ABC system periplasm
   ATP [cytosol] + H2O [cytosol] + D Valine [compartment p] -> ADP [cytosol] + H+ [cytosol] + Phosphate [cytosol] + D Valine [cytosol]
   Genes: PP_4863 and PP_4864 and PP_4866 and PP_4867 and PP_4865

31. L Glycinylglutamine Gly Gln transport via ABC system periplasm
   ATP [cytosol] + L glycinylglutamine [compartment p] + H2O [cytosol] -> ADP [cytosol] + L glycinylglutamine [cytosol] + H+ [cytosol] + Phosphate [cytosol]
   Genes: (PP_0882 or PP_0884 or PP_0885) and PP_0881 and PP_0880 and PP_0879 and PP_0878

32. L Glycinylglutamate Gly Glu transport via ABC system periplasm
   ATP [cytosol] + L glycinylglutamate [compartment p] + H2O [cytosol] -> ADP [cytosol] + L glycinylglutamate [cytosol] + H+ [cytosol] + Phosphate [cytosol]
   Genes: (PP_0882 or PP_0884 or PP_0885) and PP_0881 and PP_0880 and PP_0879 and PP_0878

33. L Glycinilglycine Gly Gly transport via ABC system periplasm
   ATP [cytosol] + Glycylglycine [compartment p] + H2O [cytosol] -> ADP [cytosol] + Glycylglycine [cytosol] + H+ [cytosol] + Phosphate [cytosol]
   Genes: (PP_0882 or PP_0884 or PP_0885) and PP_0881 and PP_0880 and PP_0879 and PP_0878

34. L Glycinylmethionine Gly Met transport via ABC system periplasm
   ATP [cytosol] + L Glycinylmethionine [compartment p] + H2O [cytosol] -> ADP [cytosol] + L Glycinylmethionine [cytosol] + H+ [cytosol] + Phosphate [cytosol]
   Genes: (PP_0882 or PP_0884 or PP_0885) and PP_0881 and PP_0880 and PP_0879 and PP_0878

35. L Glycinilphenylalanin Gly Phe transport via ABC system periplasm
   ATP [cytosol] + Glycylphenylalanine [compartment p] + H2O [cytosol] -> ADP [cytosol] + Glycylphenylalanine [cytosol] + H+ [cytosol] + Phosphate [cytosol]
   Genes: (PP_0882 or PP_0884 or PP_0885) and PP_0881 and PP_0880 and PP_0879 and PP_0878

36. L Glycinylserine Gly Ser transport via ABC system periplasm
   ATP [cytosol] + L glycinylserine [compartment p] + H2O [cytosol] -> ADP [cytosol] + L glycinylserine [cytosol] + H+ [cytosol] + Phosphate [cytosol]
   Genes: (PP_0882 or PP_0884 or PP_0885) and PP_0881 and PP_0880 and PP_0879 and PP_0878

37. Guanidinoacetate transport via ABC system periplasm
   ATP [cytosol] + Guanidinoacetate [compartment p] + H2O [cytosol] -> ADP [cytosol] + Guanidinoacetate [cytosol] + H+ [cytosol] + Phosphate [cytosol]

38. Guanidinovaleric acid transport via ABC system periplasm
   ATP [cytosol] + Delta Guanidinovaleric acid [compartment p] + H2O [cytosol] -> ADP [cytosol] + Delta Guanidinovaleric acid [cytosol] + H+ [cytosol] + Phosphate [cytosol]

39. L hcys L transport via ABC system periplasm
   ATP [cytosol] + H2O [cytosol] + L-Homocysteine [compartment p] -> ADP [cytosol] + H+ [cytosol] + L-Homocysteine [cytosol] + Phosphate [cytosol]

40. L Histidinylglycine His Gly transport via ABC system periplasm
   ATP [cytosol] + H2O [cytosol] + L histidinylglycine [compartment p] -> ADP [cytosol] + H+ [cytosol] + L histidinylglycine [cytosol] + Phosphate [cytosol]
   Genes: (PP_0882 or PP_0884 or PP_0885) and PP_0881 and PP_0880 and PP_0879 and PP_0878

41. L Histidinylhistidine His His transport via ABC system periplasm
   ATP [cytosol] + H2O [cytosol] + L histidinylhistidine [compartment p] -> ADP [cytosol] + H+ [cytosol] + L histidinylhistidine [cytosol] + Phosphate [cytosol]
   Genes: (PP_0882 or PP_0884 or PP_0885) and PP_0881 and PP_0880 and PP_0879 and PP_0878

42. L leucylleucine leuleu transport via ABC system periplasm
   ATP [cytosol] + H2O [cytosol] + Leucylleucine [compartment p] -> ADP [cytosol] + H+ [cytosol] + Leucylleucine [cytosol] + Phosphate [cytosol]
   Genes: (PP_0882 or PP_0884 or PP_0885) and PP_0881 and PP_0880 and PP_0879 and PP_0878

43. mannose transport via ABC transporter
   ATP [cytosol] + H2O [cytosol] + D-Mannose [compartment p] -> ADP [cytosol] + H+ [cytosol] + D-Mannose [cytosol] + Phosphate [cytosol]

44. Carbamoylputrescine transport via ABC system periplasm
   N-Carbamoylputrescine [compartment p] + ATP [cytosol] + H2O [cytosol] -> N-Carbamoylputrescine [cytosol] + ADP [cytosol] + H+ [cytosol] + Phosphate [cytosol]

45. oxo arginine transport via ABC system periplasm
   2-Oxoarginine [compartment p] + ATP [cytosol] + H2O [cytosol] -> 2-Oxoarginine [cytosol] + ADP [cytosol] + H+ [cytosol] + Phosphate [cytosol]

46. Phenylacetaldehyde transport via ABC system periplasm
   ATP [cytosol] + H2O [cytosol] + Phenylacetaldehyde [compartment p] -> ADP [cytosol] + H+ [cytosol] + Phenylacetaldehyde [cytosol] + Phosphate [cytosol]
   Genes: PP_3466

47. Phenyl ethylamine transport via ABC system periplasm
   ATP [cytosol] + H2O [cytosol] + Phenethylamine [compartment p] -> ADP [cytosol] + H+ [cytosol] + Phenethylamine [cytosol] + Phosphate [cytosol]
   Genes: PP_3466

48. phosphate transport via ABC system uptake periplasm
   ATP [cytosol] + H2O [cytosol] + Diphosphate [compartment p] -> ADP [cytosol] + H+ [cytosol] + Phosphate [cytosol] + Diphosphate [cytosol]
   Genes: (PP_5327 and PP_5326 and PP_5328 and PP_5329) or (PP_2658 and PP_2659 and PP_2657 and PP_2656)

49. siroheme transport via ABC system periplasm to cytosol
   ATP [cytosol] + H2O [cytosol] + Siroheme [compartment p] -> ADP [cytosol] + H+ [cytosol] + Phosphate [cytosol] + Siroheme [cytosol]
   Genes: PP_4689 and PP_4687 and PP_4688 and PP_4686

50. pentanesulfonate transport via ABC system periplasm
   ATP [cytosol] + H2O [cytosol] + Pentanesulfonate [compartment p] -> ADP [cytosol] + H+ [cytosol] + Pentanesulfonate [cytosol] + Phosphate [cytosol]
   Genes: (PP_0237 and PP_0240 and PP_0239) or (PP_0233 and PP_0232 and PP_0231)

Genes: PP_3814, PP_3815, PP_3816, PP_3817, PP_1259, PP_1137, PP_1138, PP_1139, PP_1140, PP_1141, PP_0882, PP_0884, PP_0885, PP_0881, PP_0880, PP_0879, PP_0878, PP_0868, PP_0869, PP_0871, PP_0870, PP_0280, PP_0281, PP_0282, PP_0283, PP_4483, PP_4484, PP_4485, PP_4486, PP_3593, PP_3594, PP_3595, PP_3597, PP_0294, PP_0295, PP_0296, PP_0237, PP_0240, PP_0239, PP_0233, PP_0232, PP_0231, PP_4863, PP_4864, PP_4866, PP_4867, PP_4865, PP_3466, PP_5327, PP_5326, PP_5328, PP_5329, PP_2658, PP_2659, PP_2657, PP_2656, PP_4689, PP_4687, PP_4688, PP_4686